Citric acid cycle in Pseudomonas aeruginosa PA14
Subsystem of AGORA2 Pseudomonas aeruginosa PA14, a genome-scale metabolic model of Pseudomonas aeruginosa PA14, version 2.01. It holds 24 reactions and 32 genes.
Reactions are grouped by the subsystem they have in other AGORA2 strains.

- Flavin adenine dinucleotide reduced + Ubiquinone-8 ⇌ Flavin adenine dinucleotide oxidized + Ubiquinol-8 in the cytoplasm. succinate dehyrdogenase (EC 1.3.99.1), encoded by (CIA_RS14180 and (CIA_RS14175 or WP_003087407.1)) or CIA_RS14165 or CIA_RS14170.
- 3-Carboxy-1-hydroxypropyl-ThPP + lipoamide ⇌ S-Succinyldihydrolipoamide + Thiamine diphosphate in the cytoplasm. 3-Carboxy-1-hydroxypropyl-ThPP:lipoamide (EC 1.2.4.2), encoded by 652611.13.1496_11.peg or 652611.13.1497_12.peg or 652611.13.1498_13.peg.
- 2-Oxoglutarate + proton + Thiamine diphosphate → 3-Carboxy-1-hydroxypropyl-ThPP + Carbon dioxide in the cytoplasm. 2-oxoglutarate dehydrogenase (EC 1.2.4.2), encoded by 652611.13.1496_11.peg or 652611.13.1497_12.peg or 652611.13.1498_13.peg.
- Citrate ⇌ cis-Aconitate + Water in the cytoplasm. aconitase (half-reaction A, Citrate hydro-lyase) (EC 4.2.1.3), encoded by CIA_RS15225 or ((CIA_RS14065 or WP_003087332.1) and (CIA_RS14065 or CIA_RS15225)).
- cis-Aconitate + Water ⇌ Isocitrate in the cytoplasm. aconitase (half-reaction B, Isocitrate hydro-lyase) (EC 4.2.1.3), encoded by CIA_RS15225 or ((CIA_RS15225 or CIA_RS14065) and (CIA_RS14065 or WP_003087332.1)).
- Isocitrate + Nicotinamide adenine dinucleotide phosphate → 2-Oxoglutarate + Carbon dioxide + Nicotinamide adenine dinucleotide phosphate - reduced in the cytoplasm. Isocitrate Dehydrogenase (NADP) (EC 1.1.1.42), encoded by 652611.13.2636_7.peg or 652611.13.2637_10.peg or 652611.13.2637_10.peg.
- Isocitrate → glyoxylate + Succinate in the cytoplasm. Isocitrate lyase (EC 4.1.3.1), encoded by 652611.13.2647_41.peg.
- Flavin adenine dinucleotide oxidized + Succinate → Flavin adenine dinucleotide reduced + Fumarate in the cytoplasm. succinate dehydrogenase, no gene assigned.
- Fumarate + Ubiquinol-8 → Ubiquinone-8 + Succinate in the cytoplasm. fumarate reductase (EC 1.3.99.1), no gene assigned.
- Ubiquinone-8 + Succinate → Fumarate + Ubiquinol-8 in the cytoplasm. succinate dehydrogenase (irreversible) (EC 1.3.5.2), encoded by 652611.13.1492_29.peg or 652611.13.1493_33.peg.
- Fumarate + Water ⇌ L-malate in the cytoplasm. Fumarase (EC 4.2.1.2), encoded by 652611.13.332_36.peg or 652611.13.472_34.peg or 652611.13.722_36.peg.
- Flavin adenine dinucleotide oxidized + L-malate → Flavin adenine dinucleotide reduced + Oxaloacetate in the cytoplasm. (S)-Malate:FAD oxidoreductase, irreversible, encoded by WP_003091930.1 or CIA_RS07105 or WP_003141615.1 or CIA_RS24090.
- Acetyl-CoA + Water + Oxaloacetate → Citrate + Coenzyme A + proton in the cytoplasm. citrate synthase (EC 2.3.3.1, 2.3.3.16, 2.3.3.3), no gene assigned.
- Citrate → Acetate + Oxaloacetate in the cytoplasm. Citrate Lyase (EC 4.1.3.6), no gene assigned.
- L-malate + Nicotinamide adenine dinucleotide ⇌ proton + Nicotinamide adenine dinucleotide - reduced + Oxaloacetate in the cytoplasm. Malate Dehydrogenase (EC 1.1.1.299, 1.1.1.37), no gene assigned.
- ITP(3-) + Oxaloacetate → Carbon dioxide + IDP(3-) + Phosphoenolpyruvate in the cytoplasm. ITP oxaloacetate carboxy lyase adding ITP phosphoenolpyruvate forming, irreversible, encoded by WP_003098292.1 or CIA_RS33020.
- ATP + Oxaloacetate ⇌ ADP + Carbon dioxide + Phosphoenolpyruvate in the cytoplasm. phosphoenolpyruvate carboxykinase (EC 4.1.1.49), no gene assigned.
- Citrate + Coenzyme A + proton ⇌ Acetyl-CoA + Water + Oxaloacetate in the cytoplasm. Oxaloacetate synthase, reversible (EC 2.3.3.1, 2.3.3.3, 4.1.3.7), encoded by 652611.13.1491.peg.
- L-malate + Ubiquinone-8 → Oxaloacetate + Ubiquinol-8 in the cytoplasm. Malate dehydrogenase (ubiquinone 8 as acceptor) (EC 1.1.5.4), encoded by 652611.13.3525_40.peg or 652611.13.52_40.peg.
- L-malate + Menaquinone 8 → Menaquinol 8 + Oxaloacetate in the cytoplasm. Malate dehydrogenase (menaquinone 8 as acceptor) (EC 1.1.5.4), encoded by 652611.13.3525_40.peg or 652611.13.52_40.peg.
- L-malate + Nicotinamide adenine dinucleotide → Carbon dioxide + Nicotinamide adenine dinucleotide - reduced + Pyruvate in the cytoplasm. malic enzyme (NAD) (EC 1.1.1.38), encoded by CIA_RS24185 or WP_003091987.1.
- Menaquinone 8 + Succinate → Fumarate + Menaquinol 8 in the cytoplasm. succinate dehydrogenase (irreversible) (menaquinone8), encoded by 652611.13.1492_29.peg or 652611.13.1493_33.peg.
- ATP + Coenzyme A + Succinate ⇌ ADP + hydrogenphosphate + Succinyl-CoA in the cytoplasm. succinyl-CoA synthetase (ADP-forming) (EC 6.2.1.5), encoded by 652611.13.1499_21.peg or 652611.13.1500_20.peg.
- dihydrolipoamide + Succinyl-CoA → S-Succinyldihydrolipoamide + Coenzyme A in the cytoplasm. succinyl-CoA:enzyme N6-(dihydrolipoyl)lysine S-succinyltransferase, irreversible, encoded by 652611.13.1496_11.peg or 652611.13.1497_12.peg or 652611.13.1498_13.peg.